De Novo Triacylglycerol Biosynthesis TG(20:1(11Z)/18:2(9Z,12Z)/20:3(8Z,11Z,14Z)) (SMP0034435, PW035337)

Organism: Homo sapiens
Category: Metabolite Pathway / Metabolic

Description
A triglyceride (TG, triacylglycerol, TAG, or triacylglyceride) is an ester derived from glycerol and three fatty acids. Triglycerides are the main constituents of body fat in humans and other animals, as well as vegetable fat. They are also present in the blood to enable the bidirectional transference of adipose fat and blood glucose from the liver, and are a major component of human skin oils. (Wikipedia) De novo biosynthesis of triglycerides is also known as the phosphatidic acid pathway, and it is mainly associated with the liver and adipose tissue. All membrane-localized enzymes are coloured dark green in the image. First, dihydroxyacetone phosphate (or glycerone phosphate) from glycolysis is used by the cytosolic enzyme glycerol-3-phosphate dehydrogenase [NAD(+)] to synthesize sn-glycerol 3-phosphate. Second, the mitochondrial outer membrane enzyme glycerol-3-phosphate acyltransferase esterifies an acyl-group to the sn-1 position of sn-glycerol 3-phosphate to form 1-acyl-sn-glycerol 3-phosphate (lysophosphatidic acid or LPA). The next three steps are localized to the endoplasmic reticulum membrane. The enzyme 1-acyl-sn-glycerol-3-phosphate acyltransferase converts LPA into phosphatidic acid (1,2-diacyl-sn-glycerol 3-phosphate) by esterifying an acyl-group to the sn-2 position of the glycerol backbone. Next, magnesium-dependent phosphatidate phosphatase catalyzes the conversion of phosphatidic acid into diacylglycerol. Last, the enzyme diacylglycerol O-acyltransferase synthesizes triacylglycerol from diacylglycerol and a fatty acyl-CoA.

Steps
1. NADH + Dihydroxyacetone phosphate + Hydrogen Ion => NAD + Glycerol 3-phosphate; catalyst: Glycerol-3-phosphate dehydrogenase [NAD(+)], cytoplasmic (GPD1)
2. Gondoyl-CoA + Glycerol 3-phosphate => Coenzyme A + LPA(20:1(11Z)/0:0); catalyst: Glycerol-3-phosphate acyltransferase 1, mitochondrial (GPAM)
3. Linoleoyl-CoA + LPA(20:1(11Z)/0:0) => Coenzyme A + PA(20:1(11Z)/18:2(9Z,12Z)); catalyst: 1-acyl-sn-glycerol-3-phosphate acyltransferase alpha (AGPAT1)
4. Water + PA(20:1(11Z)/18:2(9Z,12Z)) => DG(20:1(11Z)/18:2(9Z,12Z)/0:0) + Phosphate; catalyst: Phosphatidate phosphatase LPIN1 (LPIN1)
5. DG(20:1(11Z)/18:2(9Z,12Z)/0:0) + Dihomo-gamma-Linolenoyl-CoA => Coenzyme A + TG(20:1(11Z)/18:2(9Z,12Z)/20:3(8Z,11Z,14Z)); catalyst: Diacylglycerol O-acyltransferase 1 (DGAT1)

Linked pathways
Glycolysis via Dihydroxyacetone phosphate

Proteins
Glycerol-3-phosphate acyltransferase 1, mitochondrial (GPAM, Q9HCL2); Glycerol-3-phosphate dehydrogenase [NAD(+)], cytoplasmic (GPD1, P21695); 1-acyl-sn-glycerol-3-phosphate acyltransferase alpha (AGPAT1, Q99943); Diacylglycerol O-acyltransferase 1 (DGAT1, O75907); Phosphatidate phosphatase LPIN1 (LPIN1, Q14693)

Metabolites
Coenzyme A; DG(20:1(11Z)/18:2(9Z,12Z)/0:0); Dihomo-gamma-Linolenoyl-CoA; Dihydroxyacetone phosphate; Glycerol 3-phosphate; Gondoyl-CoA; Hydrogen Ion; LPA(20:1(11Z)/0:0); Linoleoyl-CoA; NAD; NADH; PA(20:1(11Z)/18:2(9Z,12Z)); Phosphate; TG(20:1(11Z)/18:2(9Z,12Z)/20:3(8Z,11Z,14Z)); Water

References
PMID 18238778, PMID 21873652, PMID 16214399, PMID 8944226, PMID 24549054, PMID 7772607, PMID 14702039, PMID 17974005